Valine, leucine and isoleucine biosynthesis in an organism or community that the file does not name
Subsystem of 1496.5622.PATRIC.KEGGprot.bhi (csbl/cdifficile_diet_interactions), a genome-scale metabolic model of an organism or community that the file does not name. It holds 13 reactions and 8 genes.
The model file names no subsystems; reactions are grouped by the subsystem or pathway that their identifiers have in BiGG, VMH, KEGG or MetaCyc, so a group may be only a fragment of its pathway.
The model names genes by KEGG entries, such as cdc:CD196_1884. These are probably homologs, not this organism's own genes.

1. Dihydroxy-Acid Dehydratase (rxn27818_c), EC 4.2.1.9
   2,3-Dihydroxy-3-methylvalerate → 3MOP + H2O  (cytosol)
   Genes: cdc:CD196_1884

2. (R)-2-Methylmalate Hydro-Lyase (rxn32196_c), EC 4.2.1.35
   D-Citramalate ⇌ H2O + Citraconate  (cytosol)
   Genes: cdf:CD630_09900 or cdf:CD630_09910

3. 2-methylmaleate hydratase (rxn33387_c)
   Citraconate + H2O ⇌ D-erythro-3-Methylmalate  (cytosol)
   Genes: cdf:CD630_09900 or cdf:CD630_09910

4. (2R,3S)-3-methylmalate:NAD+ oxidoreductase (rxn32091_c), EC 1.1.1.85
   NAD + D-erythro-3-Methylmalate → NADH + CO2 + 2-Oxobutyrate  (cytosol)
   Genes: cdf:CD630_09920

5. Acetolactate Synthase (rxn27667_c), EC 2.2.1.6
   Pyruvate + H+ + 2-Oxobutyrate ⇌ CO2 + 2-Aceto-2-hydroxybutanoate  (cytosol)
   Genes: cdc:CD196_1437

6. (S)-2-Aceto-2-hydroxybutanoate:NADP+ oxidoreductase (isomerizing) (rxn32798_c), EC 1.1.1.86, 5.4.99.3
   2-Aceto-2-hydroxybutanoate ⇌ (R)-3-Hydroxy-3-methyl-2-oxopentanoate  (cytosol)
   Genes: cdc:CD196_1436

7. (R)-2,3-Dihydroxy-3-methylpentanoate:NADP+ oxidoreductase (rxn31982_c), EC 1.1.1.86
   NADP + 2,3-Dihydroxy-3-methylvalerate ⇌ NADPH + H+ + (R)-3-Hydroxy-3-methyl-2-oxopentanoate  (cytosol)
   Genes: cdc:CD196_1436

8. Isopropylmalate Isomerase (rxn33015_c), EC 4.2.1.33
   3-Isopropylmalate ⇌ H2O + 2-Isopropylmaleate  (cytosol)
   Genes: cdf:CD630_09900 or cdf:CD630_09910

9. Isopropylmalate Isomerase (rxn27543_c), EC 4.2.1.33
   2-Isopropylmalate ⇌ 2-Isopropylmaleate + H2O  (cytosol)
   Genes: cdf:CD630_09900 or cdf:CD630_09910

10. 2-Isopropylmalate Synthase (rxn30151_c), EC 2.3.3.13, 4.1.3.12
   H2O + Acetyl-CoA + 3-Methyl-2-oxobutanoate → CoA + H+ + 2-Isopropylmalate  (cytosol)
   Genes: csci:HDCHBGLK_03218 or cdc:CD196_0862

11. (S)-2-Acetolactate methylmutase (rxn32500_c), EC 1.1.1.86, 5.4.99.3
   (2S)-2-hydroxy-2-methyl-3-oxobutanoate ⇌ 2-Oxo-3-hydroxyisovalerate  (cytosol)
   Genes: cdc:CD196_1436

12. (R)-2,3-Dihydroxy-3-methylbutanoate:NADP+ oxidoreductase (rxn31783_c), EC 1.1.1.86
   NADP + 2,3-Dihydroxy-isovalerate ⇌ NADPH + H+ + 2-Oxo-3-hydroxyisovalerate  (cytosol)
   Genes: cdc:CD196_1436

13. (2R,3S)-3-isopropylmalate:NAD+ oxidoreductase (rxn37956_c), EC 1.1.1.85
   NAD + 3-Isopropylmalate ⇌ 2-isopropyl-3-oxosuccinate + NADH + H+  (cytosol)
   Genes: cdf:CD630_09920